Arginine and proline metabolism in an organism or community that the file does not name
Subsystem of mutant_ilvE (IdunBurgos/SteadierCom-Case-Studies), a genome-scale metabolic model of an organism or community that the file does not name. It holds 39 reactions and 41 genes.
The model file names no subsystems; reactions are grouped by the subsystem or pathway that their identifiers have in BiGG, VMH, KEGG or MetaCyc, so a group may be only a fragment of its pathway.

- S-Adenosyl-L-methionine + H+ → S-Adenosylmethioninamine + CO2 in the cytosol. Adenosylmethionine decarboxylase (EC 4.1.1.50), encoded by speD.
- S-Adenosylmethioninamine + Putrescine → 5-Methylthioadenosine + H+ + Spermidine in the cytosol. Spermidine synthase (EC 2.5.1.16), encoded by speE.
- 5-Methylthioadenosine + H2O → 5-Methylthio-D-ribose + Adenine in the cytosol. Methylthioadenosine nucleosidase (EC 3.2.2.9, 3.2.2.16), encoded by mtn.
- ATP + Reduced glutathione + Spermidine → ADP + Glutathionylspermidine + H+ + Phosphate in the cytosol. Glutathionylspermidine synthetase (EC 6.3.1.8, 6.3.1.9), encoded by gss.
- Glutathionylspermidine + H2O → Reduced glutathione + Spermidine in the cytosol. Glutathionylspermidine amidase (EC 3.5.1.-, 3.5.1.78), encoded by gss.
- Acetyl-CoA + Spermidine → N1-Acetylspermidine + CoA + H+ in the cytosol. Spermidine acetyltransferase (EC 2.3.1.57), encoded by speG.
- Acetyl-CoA + Spermidine → CoA + H+ + N8-Acetylspermidine in the cytosol. Spermidine acetyltransferase (N8) (EC 2.6.1.29, 2.3.1.57), encoded by speG.
- 1,5-Diaminopentane + S-Adenosylmethioninamine → 5-Methylthioadenosine + H+ + N-3-aminopropyl-1,5-diaminopentane in the cytosol. Aminopropylcadaverine synthase (EC 2.5.1.16), encoded by speE.
- N2-Acetyl-L-ornithine + H2O → Acetate + Ornithine in the cytosol. Acetylornithine deacetylase (EC 3.5.1.16, 3.5.1.14), encoded by argE.
- Carbamoyl phosphate + Ornithine ⇌ L-Citrulline + H+ + Phosphate in the cytosol. Ornithine carbamoyltransferase (EC 2.1.3.3), encoded by argI or argF.
- L-Aspartate + ATP + L-Citrulline → AMP + N(omega)-(L-Arginino)succinate + H+ + Diphosphate in the cytosol. Argininosuccinate synthase (EC 6.3.4.5), encoded by argG.
- N(omega)-(L-Arginino)succinate ⇌ L-Arginine + Fumarate in the cytosol. Argininosuccinate lyase (EC 4.3.2.1), encoded by argH.
- L-Arginine + H+ → Agmatine + CO2 in the cytosol. Arginine decarboxylase (EC 4.1.1.19), encoded by adiA.
- Agmatine + H2O → Putrescine + Urea in the cytosol. Agmatinase (EC 3.5.3.11), encoded by speB.
- 2-Oxoglutarate + Putrescine → 4-Aminobutanal + L-Glutamate in the cytosol. Putrescine Transaminase (EC 2.6.1.29, 2.6.1.82), encoded by patA.
- 4-Aminobutanal + H2O + NAD+ → 4-Aminobutanoate + 2 H+ + NADH in the cytosol. Aminobutyraldehyde dehydrogenase (EC 1.2.1.19, 1.2.1.3, 1.2.1.-), encoded by patD.
- 4-Aminobutanoate + 2-Oxoglutarate → L-Glutamate + Succinic semialdehyde in the cytosol. 4-aminobutyrate transaminase (EC 2.6.1.19), encoded by gabT or puuE.
- N2-Acetyl-L-ornithine + 2-Oxoglutarate ⇌ N-Acetyl-L-glutamate 5-semialdehyde + L-Glutamate in the cytosol. Acetylornithine transaminase (EC 2.6.1.11), encoded by astC or argD or gabT or puuE.
- N-Acetyl-L-glutamate 5-semialdehyde + NADP+ + Phosphate ⇌ N-Acetyl-L-glutamyl 5-phosphate + H+ + NADPH in the cytosol. N-acetyl-g-glutamyl-phosphate reductase (EC 1.2.1.38), encoded by argC.
- ATP + L-Glutamate → ADP + L-Glutamate 5-phosphate in the cytosol. Glutamate 5-kinase (EC 2.7.2.11), encoded by proB.
- L-Glutamate 5-phosphate + H+ + NADPH → L-Glutamate 5-semialdehyde + NADP+ + Phosphate in the cytosol. Glutamate-5-semialdehyde dehydrogenase (EC 1.2.1.41), encoded by proA.
- L-Glutamate 5-semialdehyde → 1-Pyrroline-5-carboxylate + H2O + H+ in the cytosol. L-glutamate 5-semialdehyde dehydratase (spontaneous), spontaneous (no gene).
- 1-Pyrroline-5-carboxylate + 2 H2O + NAD+ → L-Glutamate + H+ + NADH in the cytosol. 1-pyrroline-5-carboxylate dehydrogenase (EC 1.5.1.12, 1.2.1.88), encoded by putA.
- Acetyl-CoA + L-Glutamate → N-Acetyl-L-glutamate + CoA + H+ in the cytosol. N-acetylglutamate synthase (EC 2.3.1.1), encoded by argA.
- N-Acetyl-L-glutamate + ATP → N-Acetyl-L-glutamyl 5-phosphate + ADP in the cytosol. Acetylglutamate kinase (EC 2.7.2.8), encoded by argB.
- 1-Pyrroline-5-carboxylate + 2 H+ + NADPH → NADP+ + L-Proline in the cytosol. Pyrroline-5-carboxylate reductase (EC 1.5.1.2), encoded by proC.
- L-Proline + Ubiquinone-8 → 1-Pyrroline-5-carboxylate + H+ + Ubiquinol-8 in the cytosol. Proline dehydrogenase (q8), encoded by putA.
- H2O + NAD+ + Succinic semialdehyde → 2 H+ + NADH + Succinate in the cytosol. Succinate-semialdehyde dehydrogenase (NAD) (EC 1.2.1.16, 1.2.1.24), encoded by sad.
- H2O + NADP+ + Succinic semialdehyde → 2 H+ + NADPH + Succinate in the cytosol. Succinate-semialdehyde dehydrogenase (NADP) (EC 1.2.1.79, 1.2.1.16), encoded by sad or gabD.
- H+ + NADH + Succinic semialdehyde ⇌ Gamma-hydroxybutyrate + NAD+ in the cytosol. Gamma-hydroxybutyrate dehydrogenase (NADH) (EC 1.1.1.61), encoded by yihU.
- L-Arginine + Succinyl-CoA → CoA + H+ + N2-Succinyl-L-arginine in the cytosol. Arginine succinyltransferase (EC 2.3.1.109), encoded by astA.
- 2 H2O + 2 H+ + N2-Succinyl-L-arginine → CO2 + 2 Ammonium + N2-Succinyl-L-ornithine in the cytosol. Succinylarginine dihydrolase (EC 3.5.3.23), encoded by astB.
- 2-Oxoglutarate + N2-Succinyl-L-ornithine → L-Glutamate + N2-Succinyl-L-glutamate 5-semialdehyde in the cytosol. Succinylornithine transaminase (EC 2.6.1.81), encoded by astC.
- H2O + NAD+ + N2-Succinyl-L-glutamate 5-semialdehyde → 2 H+ + NADH + N2-Succinyl-L-glutamate in the cytosol. Succinylglutamic semialdehyde dehydrogenase (EC 1.2.1.71), encoded by astD.
- H2O + N2-Succinyl-L-glutamate → L-Glutamate + Succinate in the cytosol. Succinylglutamate desuccinylase (EC 3.5.1.96), encoded by astE.
- H+ + Ornithine → CO2 + Putrescine in the cytosol. Ornithine Decarboxylase (EC 4.1.1.17), encoded by speC or speF.
- 2 ATP + L-Glutamine + H2O + Bicarbonate → 2 ADP + Carbamoyl phosphate + L-Glutamate + 2 H+ + Phosphate in the cytosol. Carbamoyl-phosphate synthase (glutamine-hydrolysing) (EC 6.3.5.5), encoded by carA and carB.
- L-Arginine + H+ → Agmatine + CO2 in the periplasm. Arginine decarboxylase (EC 4.1.1.19), encoded by speA.
- H2O + L-Prolinylglycine → Glycine + L-Proline in the cytosol. Aminopeptidase (pro-gly), encoded by pepB or pepN or pepA or pepD.